One subsystem of L_lactis_310 (DriesClose/Validation-PaRMMoSaHN), a genome-scale metabolic model of an organism or community that the file does not name: 8 reactions and 5 genes.

- Pyruvate + D-methylmalonyl-CoA <=> Oxaloacetate + Propionyl-CoA in the cytosol. (S)-2-Methyl-3-oxopropanoyl-CoA:pyruvate carboxyltransferase (EC 2.1.3.1), encoded by MAHDIM_03765.
- L-Malate <=> H2O + Fumarate in the cytosol. (S)-malate hydro-lyase (fumarate-forming) (EC 4.2.1.2), no gene assigned.
- Fumarate + Menaquinol 8 => Succinate + Menaquinone 8 in the cytosol. fumarate reductase (EC 1.3.5.1), encoded by (MAHDIM_02485 or MAHDIM_07070 or MAHDIM_07075) and MAHDIM_06420.
- Succinate + Ubiquinone-8 => Fumarate + Ubiquinol-8 in the cytosol. fumarate reductase complex (i.e. FRD, involved in anaerobic respiration, repressed in aerobic respiration) (EC 1.3.5.1), no gene assigned.
- Fumarate + 2-Demethylmenaquinol 8 => Succinate + 2-Demethylmenaquinone 8 in the cytosol. fumarate reductase (EC 1.3.5.1), encoded by (MAHDIM_02485 or MAHDIM_07070 or MAHDIM_07075) and MAHDIM_06420.
- Succinate + Ubiquinone-6 => Fumarate + Ubiquinol-6 in the cytosol. Succinic dehydrogenase (EC 1.3.5.1), no gene assigned.
- Fumarate [cytosol] + mql7 [extracellular space] <=> Succinate [cytosol] + Menaquinone 7 [extracellular space]. succinate dehydrogenase (menaquinol 7:0 proton) (EC 1.3.5.1), encoded by (MAHDIM_02485 or MAHDIM_07070 or MAHDIM_07075) and MAHDIM_06420.
- Fumarate [cytosol] + methymenaquinol 7 [extracellular space] => Succinate [cytosol] + methylmenaquinone 7 [extracellular space]. succinate dehydrogenase (methylmenaquinol 7: 0proton) (EC 1.3.5.1), encoded by (MAHDIM_02485 or MAHDIM_07070 or MAHDIM_07075) and MAHDIM_06420.

Subsystem: pyruvate fermentation to propanoate I